Borkfalkia_sp904373255_corn_gapFilled_adapted (ParkinsonLab/Chicken_microbiome): pyrimidine deoxyribonucleotides de novo biosynthesis III
Organism: an organism or community that the file does not name
16 reactions and 19 genes.

- H2O + ATP -> H+ + ADP + Phosphate in the cytosol. ATP phosphohydrolase (protein-secreting) (EC 7.6.2.2, 3.6.3.44), encoded by (k141_106_1074_2471 or k141_217_11432_12361 or k141_217_6722_8656 or k141_400_4904_3444) and (k141_221_2078_1359 or k141_255_27098_25500 or k141_286_693_2339 or k141_360_2289_535 or k141_404_6555_4795 or k141_408_17567_16614 or k141_431_4709_3063 or k141_440_2299_3156 or k141_468_878_2614) and (k141_255_25123_23654 or k141_404_4699_2921 or k141_431_3007_1268) and k141_400_2481_1108 and k141_436_2557_1415.
- H2O + NAD -> 2 H+ + AMP + Nicotinamide ribonucleotide in the cytosol. NAD+ phosphohydrolase (EC 3.6.1.23, 3.6.1.9, 3.6.1.19), encoded by k141_134_9792_11186.
- H2O + FAD -> 2 H+ + AMP + FMN in the cytosol. FAD nucleotidohydrolase (EC 3.6.1.23, 3.6.1.9, 3.6.1.19), encoded by k141_134_9792_11186.
- H2O + UDP-glucose -> 2 H+ + UMP + Glucose-1-phosphate in the cytosol. UDP-glucose glucophosphohydrolase (EC 3.6.1.23, 3.6.1.9, 3.6.1.19), encoded by k141_134_9792_11186.
- H2O + GTP -> 2 H+ + PPi + GMP in the cytosol. GTP diphosphohydrolase (diphosphate-forming) (EC 3.6.1.23, 3.6.1.9, 3.6.1.19), encoded by k141_134_9792_11186.
- H2O + 3-phosphoadenylylsulfate -> 2 H+ + Adenosine 3-5-bisphosphate + Sulfate in the cytosol. 3'-phosphoadenylyl-sulfate sulfohydrolase (EC 3.6.1.23, 3.6.1.9, 3.6.1.19), encoded by k141_134_9792_11186.
- H2O + UTP -> 2 H+ + PPi + UMP in the cytosol. Uridine triphosphate pyrophosphohydrolase (EC 3.6.1.23, 3.6.1.9, 3.6.1.19), encoded by k141_134_9792_11186.
- H2O + ITP -> 2 H+ + PPi + IMP in the cytosol. Inosine 5'-triphosphate pyrophosphohydrolase (EC 3.6.1.23, 3.6.1.9, 3.6.1.19), encoded by k141_134_9792_11186.
- H2O + dGTP -> 2 H+ + PPi + dGMP in the cytosol. 2'-Deoxyguanosine 5'-triphosphate diphosphohydrolase (EC 3.6.1.23, 3.6.1.9, 3.6.1.19), encoded by k141_134_9792_11186.
- H2O + dUTP -> 2 H+ + PPi + dUMP in the cytosol. dUTP nucleotidohydrolase (EC 3.6.1.23, 3.6.1.9, 3.6.1.19), encoded by k141_134_9792_11186.
- H2O + XTP -> 2 H+ + PPi + XMP in the cytosol. XTP pyrophosphohydrolase (EC 3.6.1.23, 3.6.1.9, 3.6.1.19), encoded by k141_134_9792_11186.
- H2O + Deamido-NAD -> 2 H+ + AMP + Nicotinate ribonucleotide in the cytosol. Deamino-NAD+ nucleotidohydrolase (EC 3.6.1.23, 3.6.1.9, 3.6.1.19), encoded by k141_134_9792_11186.
- H2O + Dephospho-CoA -> 2 H+ + AMP + Phosphopantetheine in the cytosol. Dephospho-CoA nucleotidohydrolase (EC 3.6.1.23, 3.6.1.9, 3.6.1.19), encoded by k141_134_9792_11186.
- H2O + dITP -> 2 H+ + PPi + dIMP in the cytosol. 2'-Deoxyinosine-5'-triphosphate pyrophosphohydrolase (EC 3.6.1.23, 3.6.1.9, 3.6.1.19), encoded by k141_134_9792_11186.
- H2O + Dinucleotide -> 2 Mononucleotide in the cytosol. Dinucleotide nucleotidohydrolase (EC 3.6.1.23, 3.6.1.9, 3.6.1.19), encoded by k141_134_9792_11186.
- H2O + 6-Thioinosine-5'-triphosphate -> H+ + PPi + 6-Thioinosine 5'-monophosphate in the cytosol. inosine triphosphate pyrophosphatase (EC 3.6.1.23, 3.6.1.9, 3.6.1.19), encoded by k141_134_9792_11186.

Genes: k141_106_1074_2471, k141_217_11432_12361, k141_217_6722_8656, k141_400_4904_3444, k141_221_2078_1359, k141_255_27098_25500, k141_286_693_2339, k141_360_2289_535, k141_404_6555_4795, k141_408_17567_16614, k141_431_4709_3063, k141_440_2299_3156, k141_468_878_2614, k141_255_25123_23654, k141_404_4699_2921, k141_431_3007_1268, k141_400_2481_1108, k141_436_2557_1415, k141_134_9792_11186